Pseudomonas putida KT2440 (brsynth/rptools): metacyc:mevalonate pathway III (archaea)
Organism: Pseudomonas putida KT2440
3 reactions and 4 genes.

1. R43732CB3_1, EC 2.3.1.9
   CoA + acetoacetyl-CoA → 2 acetyl-CoA  (cytoplasm)
   Genes: FADA_PSEPK or Q88KS4_PSEPK

2. R43732CB3_2, EC 2.3.1.9
   CoA + acetoacetyl-CoA ⇌ 2 acetyl-CoA  (cytoplasm)
   Genes: Q88L84_PSEPK

3. R4D22A370, EC 5.3.3.2
   dimethylallyl diphosphate ⇌ isopentenyl diphosphate  (cytoplasm)
   Genes: Q88QC9_PSEPK